A KEGG organism pathway
Organism: Gordonia sp. X0973 (Prokaryotes > Bacteria > Actinomycetota > Gordonia)
Projected from a reference pathway through KEGG orthologs, so not all of it need apply to this organism.
Only part of this genome's gene assignments is listed here.

[Reactions]
* Hydroxylaminobenzene => 2-Aminophenol. 2-Aminophenol <=> Hydroxylaminobenzene (R05383, EC 5.4.4.1). Catalysed by (hydroxyamino)benzene mutase: HUN08_12785.

The pathway described above: Aminobenzoate degradation - Gordonia sp. X0973
KEGG pathway goo00627
Class: Metabolism > Xenobiotics biodegradation and metabolism
